One subsystem of workspaceWorkingMsiModel25Aug (franciscozorrilla/Chalmers-iGEM2018), a genome-scale metabolic model of an organism or community that the file does not name: 16 reactions and 9 genes.

1. HMR_1535, EC 1.3.1.72
   H+ + lanosterol + NADPH → 24,25-dihydrolanosterol + NADP+  (system)
   Genes: DHCR24

2. Sterol 14Alpha-Demethylase, EC 1.14.13.70
   24,25-dihydrolanosterol + H+ + NADPH + O2 → 4,4-dimethyl-14alpha-hydroxymethyl-5alpha-cholesta-8-en-3beta-ol + H2O + NADP+  (system)
   Genes: CYP51A1

3. Sterol 14Alpha-Demethylase, EC 1.14.13.70
   4,4-dimethyl-14alpha-hydroxymethyl-5alpha-cholesta-8-en-3beta-ol + H+ + NADPH + O2 → 4,4-dimethyl-14alpha-formyl-5alpha-cholesta-8-en-3beta-ol + 2 H2O + NADP+  (system)
   Genes: CYP51A1

4. Sterol 14Alpha-Demethylase, EC 1.14.13.70
   4,4-dimethyl-14alpha-formyl-5alpha-cholesta-8-en-3beta-ol + H+ + NADPH + O2 → 4,4-dimethyl-5alpha-cholesta-8,14-dien-3-beta-ol + formate + H2O + NADP+  (system)
   Genes: CYP51A1

5. Delta14-Sterol Reductase, EC 1.3.1.70
   4,4-dimethyl-5alpha-cholesta-8,14-dien-3-beta-ol + H+ + NADPH → 4,4-dimethyl-5alpha-cholesta-8-en-3-beta-ol + NADP+  (system)
   Genes: LBR or TM7SF2

6. Methylsterol Monooxygenase, EC 1.14.13.72
   4,4-dimethyl-5alpha-cholesta-8-en-3-beta-ol + H+ + NADPH + O2 → 4alpha-hydroxymethyl-4beta-methyl-5alpha-cholesta-8-en-3beta-ol + H2O + NADP+  (system)
   Genes: MSMO1 or FAXDC2

7. Methylsterol Monooxygenase, EC 1.14.13.72
   4alpha-hydroxymethyl-4beta-methyl-5alpha-cholesta-8-en-3beta-ol + H+ + NADPH + O2 → 4alpha-formyl-4beta-methyl-5alpha-cholesta-8-en-3beta-ol + 2 H2O + NADP+  (system)
   Genes: MSMO1 or FAXDC2

8. Methylsterol Monooxygenase, EC 1.14.13.72
   4alpha-formyl-4beta-methyl-5alpha-cholesta-8-en-3beta-ol + H+ + NADPH + O2 → 4alpha-carboxy-4beta-methyl-5alpha-cholesta-8-en-3beta-ol + H2O + NADP+  (system)
   Genes: MSMO1 or FAXDC2

9. 3Beta-Hydroxysteroid-4Alpha-Carboxylate 3-Dehydrogenase (Decarboxylating), EC 1.1.1.170
   4alpha-carboxy-4beta-methyl-5alpha-cholesta-8-en-3beta-ol + NADP+ → 4alpha-methyl-5alpha-cholesta-8-en-3-one + CO2 + H+ + NADPH  (system)
   Genes: NSDHL

10. 3Beta-Hydroxysteroid 3-Dehydrogenase, EC 1.1.1.270
   4alpha-methyl-5alpha-cholesta-8-en-3-one + H+ + NADPH → 4alpha-methyl-cholesta-8-enol + NADP+  (system)
   Genes: HSD17B7

11. Methylsterol Monooxygenase, EC 1.14.13.72
   4alpha-methyl-cholesta-8-enol + H+ + NADPH + O2 → 4alpha-hydroxymethyl-5alpha-cholesta-8-en-3beta-ol + H2O + NADP+  (system)
   Genes: MSMO1 or FAXDC2

12. Methylsterol Monooxygenase, EC 1.14.13.72
   4alpha-hydroxymethyl-5alpha-cholesta-8-en-3beta-ol + H+ + NADPH + O2 → 4alpha-formyl-5alpha-cholesta-8-en-3beta-ol + 2 H2O + NADP+  (system)
   Genes: MSMO1 or FAXDC2

13. Methylsterol Monooxygenase, EC 1.14.13.72
   4alpha-formyl-5alpha-cholesta-8-en-3beta-ol + H+ + NADPH + O2 → 4alpha-carboxy-5alpha-cholesta-8-en-3beta-ol + H2O + NADP+  (system)
   Genes: MSMO1 or FAXDC2

14. 3Beta-Hydroxysteroid-4Alpha-Carboxylate 3-Dehydrogenase (Decarboxylating), EC 1.1.1.170
   4alpha-carboxy-5alpha-cholesta-8-en-3beta-ol + NADP+ → 5alpha-cholesta-8-en-3-one + CO2 + H+ + NADPH  (system)
   Genes: NSDHL

15. 3Beta-Hydroxysteroid 3-Dehydrogenase, EC 1.1.1.270
   5alpha-cholesta-8-en-3-one + H+ + NADPH → cholestenol + NADP+  (system)
   Genes: HSD17B7

16. HMR_1553, EC 5.3.3.5
   cholestenol → lathosterol  (system)
   Genes: EBP

Genes: DHCR24, CYP51A1, LBR, TM7SF2, MSMO1, FAXDC2, NSDHL, HSD17B7, EBP

Subsystem: Cholesterol biosynthesis 3  (Kandustch-Russell pathway)